SRR9275225.asm1 (Gibbons-Lab/2021_microbiome_course_data): Amino Acid Metabolism
Organism: an organism or community that the file does not name
40 reactions and 24 genes.
The model file names no subsystems; reactions are grouped by the subsystem or pathway that their identifiers have in BiGG, VMH, KEGG or MetaCyc, so a group may be only a fragment of its pathway.

1. 2-Acetolactate methylmutase
   (S)-2-Acetolactate => 2-Oxo-3-hydroxyisovalerate  (cytosol)
   Genes: k141_63_58

2. (R)-2,3-Dihydroxy-3-methylbutanoate:NADP+ oxidoreductase
   (R)-2,3-Dihydroxy-3-methylbutanoate + NADP+ <=> 2-Oxo-3-hydroxyisovalerate + H+ + NADPH  (cytosol)
   Genes: k141_63_58

3. 2 methylbutanal dehydrogenase acid forming
   2 methylbutyraldehyde + H2O + NAD+ <=> 2 methyl butanoic acid + 2 H+ + NADH  (cytosol)

4. Acetolactate synthase, EC 2.2.1.6
   (S)-2-Acetolactate + Thiamine diphosphate <=> Hydroxy ethyl Thiamin diphosphate + Pyruvate  (cytosol)
   Genes: k141_70_11

5. O3-Acetyl-L-serine acetate-lyase (adding hydrogen sulfide)
   O-Acetyl-L-serine + Reduced thioredoxin + Thiosulfate => Acetate + L-Cysteine + Sulfite + Oxidized thioredoxin + H+  (cytosol)
   Genes: k141_35_54

6. Aspartate transaminase
   2-Oxoglutarate + L-Cysteine => L-Glutamate + Mercaptopyruvate  (cytosol)
   Genes: k141_11_40

7. Aminopeptidase
   Ala L glu L + H2O <=> L-Alanine + L-Glutamate  (cytosol)
   Genes: k141_72_131

8. L-alanine dehydrogenase, EC 1.4.1.1
   L-Alanine + H2O + NAD+ => H+ + NADH + Ammonium + Pyruvate  (cytosol)
   Genes: k141_38_83

9. Aminopeptidase
   Ala L asp L + H2O <=> L-Alanine + L-Aspartate  (cytosol)
   Genes: k141_72_131

10. Aminopeptidase
   H2O + H+ + Met L ala L C8H16N2O3S <=> L-Alanine + L-Methionine  (cytosol)
   Genes: k141_72_131

11. Aminopeptidase
   Gly asp L + H2O <=> L-Aspartate + Glycine  (cytosol)
   Genes: k141_72_131

12. Argininosuccinate synthase, reversible
   L-Aspartate + ATP + L-Citrulline => AMP + N(omega)-(L-Arginino)succinate + Diphosphate + H+  (cytosol)
   Genes: k141_61_99

13. Aminopeptidase
   Gly asn L + H2O <=> L-Asparagine + Glycine  (cytosol)
   Genes: k141_72_131

14. Aminopeptidase
   Gly glu L + H2O <=> L-Glutamate + Glycine  (cytosol)
   Genes: k141_72_131

15. Ornithine transacetylase, EC 2.3.1.35
   N2-Acetyl-L-ornithine + L-Glutamate <=> N-Acetyl-L-glutamate + Ornithine  (cytosol)
   Genes: k141_61_94

16. Ornithine carbamoyltransferase
   Carbamoyl phosphate + Ornithine <=> L-Citrulline + H+ + Phosphate  (cytosol)
   Genes: k141_61_97

17. Aminopeptidase
   Gly pro L C7H12N2O3 + H2O => Glycine + H+ + L-Proline  (cytosol)
   Genes: k141_72_131

18. Aminopeptidase
   H2O + Proline-histidine-glutamine tripeptide => L-Glutamate + L-Histidine + L-Proline  (cytosol)
   Genes: k141_72_131

19. Aminopeptidase
   H2O + Serine-glutamine-glycine tripeptide => L-Glutamate + Glycine + L-Serine  (cytosol)
   Genes: k141_72_131

20. Carbamoyl-phosphate synthase (glutamine-hydrolysing)
   2 ATP + L-Glutamine + H2O + Bicarbonate => 2 ADP + Carbamoyl phosphate + L-Glutamate + 2 H+ + Phosphate  (cytosol)
   Genes: k141_32_69 and k141_32_70

21. Chorismate synthase
   5-O-(1-Carboxyvinyl)-3-phosphoshikimate => Chorismate + Phosphate  (cytosol)
   Genes: k141_38_61

22. Cystathionine gamma-lyase
   O-Acetyl-L-serine + L-Homocysteine => Acetate + L-Cystathionine + H+  (cytosol)
   Genes: k141_35_55

23. 3-dehydroquinate synthase
   2-Dehydro-3-deoxy-D-arabino-heptonate 7-phosphate => 3-Dehydroquinate + Phosphate  (cytosol)
   Genes: k141_38_62

24. Homoserine kinase
   ATP + L-Homoserine => ADP + O-Phospho-L-homoserine + H+  (cytosol)
   Genes: k141_11_29

25. 3-isopropylmalate dehydrogenase
   3-Carboxy-2-hydroxy-4-methylpentanoate + NAD+ => (2S)-2-isopropyl-3-oxosuccinate + H+ + NADH  (cytosol)
   Genes: k141_60_14

26. (2S)-2-isopropyl-3-oxosuccinate decarboxylation (spontaneous)
   (2S)-2-isopropyl-3-oxosuccinate + H+ => 4-Methyl-2-oxopentanoate + CO2  (cytosol)

27. L-Histidinol NAD oxidoreductase
   L-Histidinol + NAD+ => H+ + L-Histidinal + NADH  (cytosol)
   Genes: k141_45_42

28. L-Histidinal NAD oxidoreductase
   H2O + L-Histidinal + NAD+ => 2 H+ + L-Histidine + NADH  (cytosol)
   Genes: k141_45_42

29. 5-methyltetrahydropteroyltriglutamate methyltransferase
   S-Adenosyl-L-homocysteine + H+ + 5 Methyltetrahydropteroyltri L glutamate C25H36N8O12 <=> S-Adenosyl-L-methionine + Tetrahydropteroyltri L glutamate C24H34N8O12  (cytosol)
   Genes: k141_75_49

30. Pyridoxal-5-phosphate synthase
   Glyceraldehyde 3-phosphate + L-Glutamine + Alpha-D-Ribose 5-phosphate => L-Glutamate + 3 H2O + H+ + Phosphate + Pyridoxal 5'-phosphate  (cytosol)
   Genes: k141_61_10 and k141_61_11

31. Pyridoxal-5-phosphate synthase
   Glyceraldehyde 3-phosphate + L-Glutamine + D-Ribulose 5-phosphate => L-Glutamate + 3 H2O + H+ + Phosphate + Pyridoxal 5'-phosphate  (cytosol)
   Genes: k141_61_10

32. Phosphoribosyl-ATP pyrophosphatase
   H2O + 1-(5-Phosphoribosyl)-ATP => Diphosphate + 1-(5-Phosphoribosyl)-AMP + H+  (cytosol)
   Genes: k141_14_9

33. 2 oxobutanoyl coa phosphotransacetylation
   2-Methylbutanoyl-CoA + Phosphate => 2 methylbutanoyl p + CoA  (cytosol)
   Genes: k141_61_185

34. 2 methylbutanoyl p acyl kinase
   2 methylbutanoyl p + ADP => 2 methyl butanoic acid + ATP  (cytosol)
   Genes: k141_61_184

35. Isovaleryl coa phosphotransacetylation
   Isovaleryl-CoA + Phosphate => CoA + Isovaleryl phosphate  (cytosol)
   Genes: k141_61_185

36. Isovaleryl p acyl kinase
   ADP + Isovaleryl phosphate => 3 methylbutanoic acid + ATP  (cytosol)
   Genes: k141_61_184

37. Isobutyryl phosphotransacetylase
   Isobutyryl-CoA + Phosphate => CoA + Isobutyryl phosphate  (cytosol)
   Genes: k141_61_185

38. Isobutyryl p acyl kinase
   ADP + Isobutyryl phosphate => 2 methylpropanoic acid + ATP  (cytosol)
   Genes: k141_61_184

39. 2 methylpropanoic acid transport H symport
   2 methylpropanoic acid [cytosol] + H+ [cytosol] <=> 2 methylpropanoic acid [extracellular space] + H+ [extracellular space]

40. Phospho-threonine phosphatase
   H2O + L-Threonine O-3-phosphate <=> Phosphate + L-Threonine  (cytosol)
   Genes: k141_4_16

Genes: k141_63_58, k141_61_184, k141_70_11, k141_35_54, k141_38_83, k141_72_131, k141_61_99, k141_11_40, k141_32_69, k141_32_70, k141_38_61, k141_35_55, k141_38_62, k141_11_29, k141_60_14, k141_45_42, k141_75_49, k141_61_97, k141_61_94, k141_61_10, k141_61_11, k141_14_9, k141_61_185, k141_4_16